Heme synthesis in Acinetobacter baumannii AB TG2026
Subsystem of AGORA2 Acinetobacter baumannii AB TG2026, a genome-scale metabolic model of Acinetobacter baumannii AB TG2026, version 2.01. It holds 9 reactions and 8 genes.

- Fe2+ + Protoporphyrin => 2 H+ + Protoheme in the cytosol. Ferrochelatase, Cytosol, encoded by B774_RS0115620.
- Farnesyl diphosphate + H2O + Protoheme => Heme O + Diphosphate in the cytosol. Heme O synthase (EC 2.5.1.-), encoded by B774_RS0114190.
- L-Glutamate 1-semialdehyde <=> 5-Amino-4-oxopentanoate in the cytosol. glutamate-1-semialdehyde aminotransferase (EC 5.4.3.8), encoded by B774_RS0101320.
- 2 5-Amino-4-oxopentanoate => 2 H2O + H+ + Porphobilinogen in the cytosol. Porphobilinogen Synthase (EC 4.2.1.24), encoded by B774_RS0105245.
- H2O + 4 Porphobilinogen => Hydroxymethylbilane + 4 Ammonium in the cytosol. Hydroxymethylbilane Synthase (EC 2.5.1.61, 4.3.1.8), encoded by B774_RS0109235.
- Hydroxymethylbilane => H2O + Uroporphyrinogen III in the cytosol. Uroporphyrinogen-Iii Synthase (EC 4.2.1.75), encoded by B774_RS0109240.
- 4 H+ + Uroporphyrinogen III => 4 CO2 + Coproporphyrinogen III in the cytosol. Uroporphyrinogen Decarboxylase (Uroporphyrinogen Iii) (EC 4.1.1.37), encoded by B774_RS0106990.
- Coproporphyrinogen III + 2 H+ + O2 => 2 CO2 + 2 H2O + Protoporphyrinogen IX in the cytosol. Coproporphyrinogen Oxidase (O2 Required) (EC 1.3.3.3), encoded by B774_RS0100360.
- UroporphyrinogenI + 4 H+ => 4 CO2 + Coproporphyrinogen I in the cytosol. uroporphyrinogen decarboxylase (uroporphyrinogen I) (EC 4.1.1.37), encoded by B774_RS0106990.